One subsystem of iCN718 strain model 470.2928, a genome-scale metabolic model of Acinetobacter baumannii strain 470.2928: 10 reactions and 8 genes.

reaction | equation | compartment | EC | gene rule | PMID
GTP cyclohydrolase II | GTP C10H12N5O14P3 + 3 H2O => 2 5 Diamino 6 hydroxy 4 5 phosphoribosylamino pyrimidine C9H14N5O8P + Formate + 2 H+ + Diphosphate | cytosol | - | ABAYE0096 or ABAYE0379 | -
Diaminohydroxyphosphoribosylaminopyrimidine deaminase | 2 5 Diamino 6 hydroxy 4 5 phosphoribosylamino pyrimidine C9H14N5O8P + H2O + H+ => 5-Amino-6-(5'-phosphoribosylamino)uracil + Ammonium | cytosol | - | ABAYE3546 | -
5-amino-6-(5-phosphoribosylamino)uracil reductase | 5-Amino-6-(5'-phosphoribosylamino)uracil + H+ + NADPH => 5-Amino-6-(5'-phosphoribitylamino)uracil + NADP+ | cytosol | 1.1.1.193 | ABAYE3546 | -
Pyrimidine phosphatase | 5-Amino-6-(5'-phosphoribitylamino)uracil + H2O => 4-(1-D-Ribitylamino)-5-aminouracil + Phosphate | cytosol | 3.1.3.-, 3.1.3.104 | - | -
Riboflavin synthase | 4-(1-D-Ribitylamino)-5-aminouracil + 3,4-dihydroxy-2-butanone 4-phosphate => 6,7-Dimethyl-8-(1-D-ribityl)lumazine + 2 H2O + Phosphate | cytosol | 2.5.1.78, 2.5.1.9 | ABAYE0095 | -
Riboflavin synthase | 2 6,7-Dimethyl-8-(1-D-ribityl)lumazine => 4-(1-D-Ribitylamino)-5-aminouracil + Riboflavin C17H20N4O6 | cytosol | 2.5.1.9 | ABAYE3544 | -
Riboflavin kinase | ATP C10H12N5O13P3 + Riboflavin C17H20N4O6 => ADP C10H12N5O10P2 + FMN C17H19N4O9P + H+ | cytosol | 2.7.1.26 | ABAYE3851 | -
FMN adenylyltransferase | ATP C10H12N5O13P3 + FMN C17H19N4O9P + H+ => FAD + Diphosphate | cytosol | 2.7.7.2 | ABAYE3851 | -
3,4-Dihydroxy-2-butanone-4-phosphate synthase | D-Ribulose 5-phosphate => 3,4-dihydroxy-2-butanone 4-phosphate + Formate + H+ | cytosol | 4.1.99.12 | ABAYE0096 or ABAYE2987 | -
Nicotinate-nucleotide dimethylbenzimidazole phosphoribosyltransferase | 5,6-Dimethylbenzimidazole + Nicotinate D-ribonucleotide => N1-(5-Phospho-alpha-D-ribosyl)-5,6-dimethylbenzimidazole + H+ + Nicotinate | cytosol | 2.4.2.21 | ABAYE1993 | -

Genes: ABAYE0096, ABAYE0379, ABAYE3546, ABAYE2987, ABAYE0095, ABAYE3544, ABAYE3851, ABAYE1993

Subsystem: Riboflavin metabolism